# Degradation of aromatic compounds - Ochrobactrum sp. BTU1
KEGG pathway occ01220
Organism: Ochrobactrum sp. BTU1 (Prokaryotes > Bacteria > Alphaproteobacteria > Ochrobactrum)
Projected from a reference pathway through KEGG orthologs, so not all of it need apply to this organism.
Only part of this genome's gene assignments is listed here.
Class: Pathway map

Microorganisms are known to be capable of degrading diverse chemical substances including man-made chemicals in the environment that are mostly aromatic compounds. This diagram illustrates combination patterns of reaction modules for biodegradation of aromatic compounds, consisting of three main types of ring dihydroxylation modules, followed by meta- or ortho-cleavage modules, together with an optional preprocessing module for converting methyl group to carboxyl group on the aromatic ring.

Reactions
* Catechol => 2-Hydroxymuconate semialdehyde. Catechol + Oxygen <=> 2-Hydroxymuconate semialdehyde (R00816, EC 1.13.11.2). Catalysed by catechol 2,3-dioxygenase: KMS41_04080.
* 4-Methylcatechol => 2-Hydroxy-5-methyl-cis,cis-muconic semialdehyde. 4-Methylcatechol + Oxygen <=> 2-Hydroxy-5-methyl-cis,cis-muconic semialdehyde (R05295, EC 1.13.11.2). Catalysed by catechol 2,3-dioxygenase: KMS41_04080.
* trans-Cinnamate => cis-3-(3-Carboxyethenyl)-3,5-cyclohexadiene-1,2-diol. trans-Cinnamate + Oxygen + NADH + H+ <=> cis-3-(3-Carboxyethenyl)-3,5-cyclohexadiene-1,2-diol + NAD+ (R06783, EC 1.14.12.19). Catalysed by 3-phenylpropionate/trans-cinnamate dioxygenase ferredoxin reductase component: KMS41_15730.
* 2,3-Dihydroxytoluene => 2-Hydroxy-6-keto-2,4-heptadienoate. 2,3-Dihydroxytoluene + Oxygen <=> 2-Hydroxy-6-keto-2,4-heptadienoate (R04089, EC 1.13.11.2). Catalysed by catechol 2,3-dioxygenase: KMS41_04080.
* 3-Vinylcatechol => 2-Hydroxy-6-oxoocta-2,4,7-trienoate. 3-Vinylcatechol + Oxygen <=> 2-Hydroxy-6-oxoocta-2,4,7-trienoate (R05404, EC 1.13.11.2). Catalysed by catechol 2,3-dioxygenase: KMS41_04080.
* Phenylpropanoate => cis-3-(Carboxy-ethyl)-3,5-cyclo-hexadiene-1,2-diol. Phenylpropanoate + Oxygen + NADH + H+ <=> cis-3-(Carboxy-ethyl)-3,5-cyclo-hexadiene-1,2-diol + NAD+ (R06782, EC 1.14.12.19). Catalysed by 3-phenylpropionate/trans-cinnamate dioxygenase ferredoxin reductase component: KMS41_15730.
* 1-Hydroxymethylnaphthalene => 1-Naphthaldehyde. 1-Hydroxymethylnaphthalene + NAD+ <=> 1-Naphthaldehyde + NADH + H+ (R06917, EC 1.1.1.1). Catalysed by alcohol dehydrogenase, propanol-preferring: adhP (KMS41_00995).
* (2-Naphthyl)methanol => 2-Naphthaldehyde. (2-Naphthyl)methanol + NAD+ <=> 2-Naphthaldehyde + NADH + H+ (R06927, EC 1.1.1.1). Catalysed by alcohol dehydrogenase, propanol-preferring: adhP.
